Alanine and Aspartate Metabolism in an organism or community that the file does not name
Subsystem of YT_bin_22_pep (JianfengLiu1/Biohydrogen_GEMs_iMeta), a genome-scale metabolic model of an organism or community that the file does not name. It holds 8 reactions and 9 genes.
The model file names no subsystems; reactions are grouped by the subsystem or pathway that their identifiers have in BiGG, VMH, KEGG or MetaCyc, so a group may be only a fragment of its pathway.

1. Alanine racemase, EC 5.1.1.1
   L-Alanine <=> D-Alanine  (cytosol)
   Genes: YT_bin_22_GM000579 or YT_bin_22_GM003197

2. L-alanine transaminase, EC 2.6.1.2
   2-Oxoglutarate + L-Alanine <=> L-Glutamate + Pyruvate  (cytosol)
   Genes: YT_bin_22_GM001136

3. Aspartate transaminase, EC 2.6.1.1
   2-Oxoglutarate + L-Aspartate <=> L-Glutamate + Oxaloacetate  (cytosol)
   Genes: YT_bin_22_GM000967

4. L-asparaginase, EC 3.5.1.1, 3.5.1.38, 3.5.5.4
   L-Asparagine + H2O => L-Aspartate + Ammonium  (periplasm)
   Genes: YT_bin_22_GM002641

5. L-asparaginase, EC 3.5.1.1, 3.5.1.38, 3.5.5.4
   L-Asparagine + H2O => L-Aspartate + Ammonium  (cytosol)
   Genes: YT_bin_22_GM002641 or YT_bin_22_GM004101

6. Asparagine synthase (glutamine-hydrolysing), EC 6.3.5.4
   L-Aspartate + ATP + L-Glutamine + H2O => AMP + L-Asparagine + L-Glutamate + H+ + Diphosphate  (cytosol)
   Genes: YT_bin_22_GM000499

7. Asparagine synthetase, EC 6.3.1.1, 6.3.5.4
   L-Aspartate + ATP + Ammonium => AMP + L-Asparagine + H+ + Diphosphate  (cytosol)
   Genes: YT_bin_22_GM001024

8. L-aspartase, EC 4.3.1.1
   L-Aspartate => Fumarate + Ammonium  (cytosol)
   Genes: YT_bin_22_GM000949